One subsystem of C_beijerinckii_791 (DriesClose/Validation-PaRMMoSaHN), a genome-scale metabolic model of an organism or community that the file does not name: 22 reactions and 3 genes.

reaction | equation | compartment | EC | gene rule | PMID
3-Hydroxypropionyl-CoA hydro-lyase | 3-Hydroxypropanoyl-CoA <-> H2O + Acrylyl-CoA | cytosol | 4.2.1.116 | HFBJIN_01720 or HFBJIN_10555 or HFBJIN_23100 | -
3-Hydroxyisopentyl-CoA hydro-lyase | 3-Hydroxyisovaleryl-CoA <-> H2O + H+ + Dimethylacryloyl-CoA | cytosol | 4.2.1.17 | HFBJIN_01720 or HFBJIN_10555 or HFBJIN_23100 | -
(S)-3-Hydroxydodecanoyl-CoA hydro-lyase | (S)-3-Hydroxydodecanoyl-CoA <-> H2O + (2E)-Dodecenoyl-CoA | cytosol | 4.2.1.74 | HFBJIN_01720 or HFBJIN_10555 or HFBJIN_23100 | -
(2S,3S)-3-Hydroxy-2-methylbutanoyl-CoA hydro-liase | 2-methyl-3-hydroxy-butyryl-CoA <-> H2O + Tiglyl-CoA | cytosol | 4.2.1.17 | HFBJIN_01720 or HFBJIN_10555 or HFBJIN_23100 | -
Enoyl-CoA-hydratase-1 | H2O + H+ + Tiglyl-CoA <-> 3-Hydroxy-2-methyl-butyryl-CoA | cytosol | 4.2.1.17 | HFBJIN_01720 or HFBJIN_10555 or HFBJIN_23100 | -
(S)-3-Hydroxyisobutyryl-CoA hydro-lyase | H2O + Methacrylyl-CoA <-> (S)-3-Hydroxyisobutyryl-CoA | cytosol | 4.2.1.17 | HFBJIN_01720 or HFBJIN_10555 or HFBJIN_23100 | -
(S)-3-Hydroxyhexadecanoyl-CoA hydro-lyase | (S)-3-Hydroxyhexadecanoyl-CoA <-> H2O + (2E)-Hexadecenoyl-CoA | cytosol | 4.2.1.74 | HFBJIN_01720 or HFBJIN_10555 or HFBJIN_23100 | -
(S)-3-Hydroxytetradecanoyl-CoA hydro-lyase | (S)-3-Hydroxytetradecanoyl-CoA <-> H2O + (2E)-Tetradecenoyl-CoA | cytosol | 4.2.1.74 | HFBJIN_01720 or HFBJIN_10555 or HFBJIN_23100 | -
(S)-Hydroxydecanoyl-CoA hydro-lyase | (S)-Hydroxydecanoyl-CoA <-> H2O + (2E)-Decenoyl-CoA | cytosol | 4.2.1.74 | HFBJIN_01720 or HFBJIN_10555 or HFBJIN_23100 | -
(S)-Hydroxyoctanoyl-CoA hydro-lyase | (S)-Hydroxyoctanoyl-CoA <-> H2O + (2E)-Octenoyl-CoA | cytosol | 4.2.1.74 | HFBJIN_01720 or HFBJIN_10555 or HFBJIN_23100 | -
(S)-Hydroxyhexanoyl-CoA hydro-lyase | (S)-Hydroxyhexanoyl-CoA <-> H2O + (2E)-Hexenoyl-CoA | cytosol | 4.2.1.74 | HFBJIN_01720 or HFBJIN_10555 or HFBJIN_23100 | -
cis-2-Methyl-5-isopropylhexa-2,5-dienoyl-CoA hydro-lyase | H2O + cis-2-Methyl-5-isopropylhexa-2,5-dienoyl-CoA <-> 3-Hydroxy-2,6-dimethyl-5-methylene-heptanoyl-CoA | cytosol | 4.2.1.17 | HFBJIN_01720 or HFBJIN_10555 or HFBJIN_23100 | -
trans-2-Methyl-5-isopropylhexa-2,5-dienoyl-CoA hydro-lyase | H2O + trans-2-Methyl-5-isopropylhexa-2,5-dienoyl-CoA <-> 3-Hydroxy-2,6-dimethyl-5-methylene-heptanoyl-CoA | cytosol | 4.2.1.17 | HFBJIN_01720 or HFBJIN_10555 or HFBJIN_23100 | -
(3S)-3-hydroxyacyl-CoA hydro-lyase | H2O + 5-Carboxy-2-pentenoyl-CoA <-> H+ + (3S)-3-Hydroxyadipyl-CoA | cytosol | 4.2.1.17 | HFBJIN_01720 or HFBJIN_10555 or HFBJIN_23100 | -
(3S)-3-Hydroxyacyl-CoA hydro-lyase | (S)-3-Hydroxyacyl-CoA <-> H2O + trans-2-Enoyl-CoA | cytosol | 4.2.1.74 | HFBJIN_01720 or HFBJIN_10555 or HFBJIN_23100 | -
(3R)-3-Hydroxyacyl-CoA hydro-lyase | (R)-3-Hydroxyacyl-CoA <-> H2O + cis-2,3-Dehydroacyl-CoA | cytosol | 4.2.1.17 | HFBJIN_01720 or HFBJIN_10555 or HFBJIN_23100 | -
rxn07679 | 3-Hydroxy-OPC8-CoA <-> H2O + trans-2-Enoyl-OPC8-CoA | cytosol | 4.2.1.74 | HFBJIN_01720 or HFBJIN_10555 or HFBJIN_23100 | -
rxn07683 | 3-Hydroxy-OPC6-CoA <-> H2O + trans-2-Enoyl-OPC6-CoA | cytosol | 4.2.1.74 | HFBJIN_01720 or HFBJIN_10555 or HFBJIN_23100 | -
rxn07687 | 3-Hydroxy-OPC4-CoA <-> H2O + trans-2-Enoyl-OPC4-CoA | cytosol | 4.2.1.74 | HFBJIN_01720 or HFBJIN_10555 or HFBJIN_23100 | -
3-hydroxy-5-methylhex-4-enoyl-CoA hydro-lyase | H2O + (2E)-5-Methylhexa-2,4-dienoyl-CoA <-> 3-Hydroxy-5-methylhex-4-enoyl-CoA | cytosol | 4.2.1.17 | HFBJIN_01720 or HFBJIN_10555 or HFBJIN_23100 | -
3-hydroxyacyl-CoA dehydratase (3-hydroxyoctadecanoyl-CoA) | (S)-3-Hydroxyoctadecanoyl-CoA <-> H2O + (2E)-Octadecenoyl-CoA | cytosol | 4.2.1.17 | HFBJIN_01720 or HFBJIN_10555 or HFBJIN_23100 | -
Enoyl-CoA hydratase | H2O + H+ + Methacrylyl-CoA <-> 3-Hydroxyisobutyryl-CoA | cytosol | 4.2.1.17 | HFBJIN_01720 or HFBJIN_10555 or HFBJIN_23100 | -

Genes: HFBJIN_01720, HFBJIN_10555, HFBJIN_23100

Subsystem: unsaturated, even numbered fatty acid beta-oxidation